One subsystem of 283734.2283 (emmamglass/PATHGENN), a genome-scale metabolic model of Staphylococcus pseudintermedius: 6 reactions and 7 genes.
The model file names no subsystems; reactions are grouped by the subsystem or pathway that their identifiers have in BiGG, VMH, KEGG or MetaCyc, so a group may be only a fragment of its pathway.
Identifiers like ssd:SPSINT_0617 are KEGG genes, often of other species, which seem to stand in for this genome's matching genes.

- 4-Nitrophenyl phosphate + H2O <=> Phosphate + PNP in the cytosol. 4-Nitrophenylphosphatase (EC 3.1.3.1, 3.1.3.2, 3.1.3.41), encoded by ssd:SPSINT_0617.
- o-Nitrobenzoate + 2 NADPH + 2 H+ <=> o-Hydroxylaminobenzoate + H2O + 2 NADP in the cytosol. rxn07541 (EC 1.7.1.-), encoded by ag:BAF56676.
- Benzamide + H2O => NH3 + Benzoate in the cytosol. Acylamide aminohydrolase (EC 3.5.1.4), encoded by lagg:B0E33_10030 or vei:Veis_0353.
- Vanillin + H2O + NAD <=> NADH + 2 H+ + Vanillate in the cytosol. vanillin:NAD oxidoreductase (EC 1.2.1.67), encoded by phr:C6569_00880.
- Vanillate + NADH + O2 + H+ => Formaldehyde + Protocatechuate + H2O + NAD in the cytosol. vanillate:oxygen oxidoreductase (demethylating) (EC 1.14.13.82), encoded by mmt:Metme_3553.
- Benzoyl phosphate + H2O => Phosphate + H+ + Benzoate in the cytosol. Benzoyl phosphate phosphohydrolase (EC 3.6.1.7), encoded by ssd:SPSINT_1114.

Genes: ssd:SPSINT_0617, mmt:Metme_3553, ag:BAF56676, lagg:B0E33_10030, vei:Veis_0353, phr:C6569_00880, ssd:SPSINT_1114

Subsystem: Aminobenzoate degradation